# Nicotinate and nicotinamide metabolism - Nitratidesulfovibrio vulgaris Hildenborough
KEGG pathway dvu00760
Organism: Nitratidesulfovibrio vulgaris Hildenborough (Prokaryotes > Bacteria > Thermodesulfobacteriota > Nitratidesulfovibrio)
The steps and any description are KEGG's general ones. This genome's genes are matched to them by orthology.
Class: Metabolism > Metabolism of cofactors and vitamins

NAD biosynthesis, aspartate => quinolinate => NAD (module M00115, complete in this genome)
1) L-Aspartate => Iminoaspartate. L-Aspartate + Oxygen <=> Iminoaspartate + Hydrogen peroxide (R00481, EC 1.4.3.16). Catalysed by L-aspartate oxidase: nadB (DVU_1809), DVU_3091.
2) Iminoaspartate => Quinolinate. Quinolinate + 2 H2O + Orthophosphate <=> Iminoaspartate + Glycerone phosphate (R04292, EC 2.5.1.72). Catalysed by quinolinate synthase: nadA (DVU_1808).
3) Quinolinate => Nicotinate D-ribonucleotide. Nicotinate D-ribonucleotide + Diphosphate + CO2 <=> Quinolinate + 5-Phospho-alpha-D-ribose 1-diphosphate (R03348, EC 2.4.2.19). Catalysed by nicotinate-nucleotide pyrophosphorylase (carboxylating): nadC (DVU_1807).
4) Nicotinate D-ribonucleotide <=> Deamino-NAD+. ATP + Nicotinate D-ribonucleotide <=> Diphosphate + Deamino-NAD+ (R03005, EC 2.7.7.18). Catalysed by nicotinate-nucleotide adenylyltransferase: nadD (DVU_1954).
5) Deamino-NAD+ => NAD+. ATP + Deamino-NAD+ + L-Glutamine + H2O <=> AMP + Diphosphate + NAD+ + L-Glutamate (R00257, EC 6.3.5.1). Catalysed by NAD+ synthase (glutamine-hydrolysing): nadE (DVU_1610).

Further reactions
  Nicotinate D-ribonucleotide => Nicotinate D-ribonucleoside. Nicotinate D-ribonucleotide + H2O <=> Nicotinate D-ribonucleoside + Orthophosphate (R03346, EC 3.1.3.5). Catalysed by 5'/3'-nucleotidase: surE (DVU_2142).
  Nicotinate D-ribonucleoside <=> Nicotinate. Nicotinate D-ribonucleoside + Orthophosphate <=> Nicotinate + alpha-D-Ribose 1-phosphate + H+ (R02295, EC 2.4.2.1). Catalysed by purine-nucleoside phosphorylase: deoD (DVU_2230).
  Deamino-NAD+ => Nicotinate D-ribonucleotide. Deamino-NAD+ + H2O <=> AMP + Nicotinate D-ribonucleotide (R03004, EC 3.6.1.9). Catalysed by nucleoside triphosphate diphosphatase: DVU_1186.
  NAD+ => Nicotinamide D-ribonucleotide. NAD+ + H2O <=> AMP + Nicotinamide D-ribonucleotide (R00103, EC 3.6.1.9). Catalysed by nucleoside triphosphate diphosphatase: DVU_1186.
  Nicotinamide D-ribonucleotide <=> NAD+. ATP + Nicotinamide D-ribonucleotide <=> Diphosphate + NAD+ (R00137, EC 2.7.7.18). Catalysed by nicotinate-nucleotide adenylyltransferase: nadD.
  NAD+ => NADP+. ATP + NAD+ <=> ADP + NADP+ (R00104, EC 2.7.1.23). Catalysed by NAD+ kinase: DVU_1888.
  Nicotinamide D-ribonucleotide => Nicotinate D-ribonucleotide. Nicotinamide D-ribonucleotide + H2O <=> Nicotinate D-ribonucleotide + Ammonia (R02322, EC 3.5.1.42). Catalysed by nicotinamide-nucleotide amidase: DVU_1033.
  Nicotinamide D-ribonucleotide => Nicotinamide-beta-riboside. Nicotinamide D-ribonucleotide + H2O <=> Nicotinamide-beta-riboside + Orthophosphate (R02323, EC 3.1.3.5). Catalysed by 5'/3'-nucleotidase: surE.
  Nicotinamide-beta-riboside <=> Nicotinamide. Nicotinamide-beta-riboside + Orthophosphate <=> Nicotinamide + alpha-D-Ribose 1-phosphate (R02294, EC 2.4.2.1). Catalysed by purine-nucleoside phosphorylase: deoD.

Modules complete in this genome
  NAD biosynthesis, aspartate => quinolinate => NAD (M00115)
